Pathway: Biosynthesis of cofactors - Capnocytophaga canimorsus
KEGG pathway ccm01240
Organism: Capnocytophaga canimorsus (Prokaryotes > Bacteria > Bacteroidota > Capnocytophaga)
Genes are placed on KEGG's reference pathway by orthology. The organism may not use every step.
Class: Pathway map

Heme biosynthesis, plants and bacteria, glutamate => heme (module M00121, complete in this genome):
1) L-Glutamate => L-Glutamyl-tRNA(Glu). tRNA(Glu) + L-Glutamate + ATP <=> L-Glutamyl-tRNA(Glu) + Diphosphate + AMP (R05578, EC 6.1.1.17). Catalysed by glutamyl-tRNA synthetase: Ccan_21580.
2) L-Glutamyl-tRNA(Glu) => (S)-4-Amino-5-oxopentanoate. L-Glutamyl-tRNA(Glu) + NADPH + H+ <=> (S)-4-Amino-5-oxopentanoate + tRNA(Glu) + NADP+ (R04109, EC 1.2.1.70). Catalysed by glutamyl-tRNA reductase: Ccan_03350.
3) (S)-4-Amino-5-oxopentanoate => 5-Aminolevulinate. 5-Aminolevulinate <=> (S)-4-Amino-5-oxopentanoate (R02272, EC 5.4.3.8). Catalysed by glutamate-1-semialdehyde 2,1-aminomutase: Ccan_18510.
4) 5-Aminolevulinate => Porphobilinogen. 2 5-Aminolevulinate <=> Porphobilinogen + 2 H2O (R00036, EC 4.2.1.24). Catalysed by porphobilinogen synthase: Ccan_03850.
5) Porphobilinogen => Hydroxymethylbilane. 4 Porphobilinogen + H2O <=> Hydroxymethylbilane + 4 Ammonia (R00084, EC 2.5.1.61). Catalysed by hydroxymethylbilane synthase: Ccan_03340.
6) Hydroxymethylbilane => Uroporphyrinogen III. Hydroxymethylbilane <=> Uroporphyrinogen III + H2O (R03165, EC 4.2.1.75). Catalysed by uroporphyrinogen-III synthase: Ccan_03160, Ccan_04760.
7) Uroporphyrinogen III => Coproporphyrinogen III. Uroporphyrinogen III <=> Coproporphyrinogen III + 4 CO2 (R03197, EC 4.1.1.37). Catalysed by uroporphyrinogen decarboxylase: Ccan_20670.
8) Coproporphyrinogen III => Protoporphyrinogen IX. Coproporphyrinogen III + 2 S-Adenosyl-L-methionine <=> Protoporphyrinogen IX + 2 CO2 + 2 L-Methionine + 2 5'-Deoxyadenosine (R06895, EC 1.3.98.3). Catalysed by oxygen-independent coproporphyrinogen III oxidase: Ccan_13450.
9) Protoporphyrinogen IX => Protoporphyrin. Protoporphyrinogen IX + 3 Quinone <=> Protoporphyrin + 3 Hydroquinone (R09489, EC 1.3.5.3). Catalysed by menaquinone-dependent protoporphyrinogen oxidase: Ccan_20620.
10) Protoporphyrin => Heme. Protoporphyrin + Fe2+ <=> Heme + 2 H+ (R00310, EC 4.98.1.1). Catalysed by protoporphyrin/coproporphyrin ferrochelatase: Ccan_20610.

Pyrimidine ribonucleotide biosynthesis, UMP => UDP/UTP,CDP/CTP (module M00052, complete in this genome):
1) UMP <=> UDP. ATP + UMP <=> ADP + UDP (R00158, EC 2.7.4.22). Catalysed by uridylate kinase: Ccan_05500.
2) UDP <=> UTP. ATP + UDP <=> ADP + UTP (R00156, EC 2.7.4.6). Catalysed by nucleoside-diphosphate kinase: Ccan_04170.
3) UTP => CTP. ATP + UTP + Ammonia <=> ADP + Orthophosphate + CTP (R00571, EC 6.3.4.2). Catalysed by CTP synthase: Ccan_11480. Alternatively: ATP + UTP + L-Glutamine + H2O <=> ADP + Orthophosphate + CTP + L-Glutamate (R00573, EC 6.3.4.2). Catalysed by CTP synthase: Ccan_11480.
4) CTP <=> CDP. ATP + CDP <=> ADP + CTP (R00570, EC 2.7.4.6). Catalysed by nucleoside-diphosphate kinase: Ccan_04170.

Coenzyme A biosynthesis, pantothenate => CoA (module M00120, complete in this genome):
1) Pantothenate => D-4'-Phosphopantothenate. ATP + Pantothenate <=> ADP + D-4'-Phosphopantothenate (R03018, EC 2.7.1.33). Catalysed by type III pantothenate kinase: Ccan_02530.
2) D-4'-Phosphopantothenate => (R)-4'-Phosphopantothenoyl-L-cysteine. CTP + D-4'-Phosphopantothenate + L-Cysteine <=> CMP + Diphosphate + (R)-4'-Phosphopantothenoyl-L-cysteine (R04231, EC 6.3.2.5). Catalysed by phosphopantothenoylcysteine decarboxylase / phosphopantothenate---cysteine ligase: Ccan_09400.
3) (R)-4'-Phosphopantothenoyl-L-cysteine => Pantetheine 4'-phosphate. (R)-4'-Phosphopantothenoyl-L-cysteine <=> Pantetheine 4'-phosphate + CO2 (R03269, EC 4.1.1.36). Catalysed by phosphopantothenoylcysteine decarboxylase / phosphopantothenate---cysteine ligase: Ccan_09400.
4) Pantetheine 4'-phosphate => Dephospho-CoA. ATP + Pantetheine 4'-phosphate <=> Diphosphate + Dephospho-CoA (R03035, EC 2.7.7.3). Catalysed by pantetheine-phosphate adenylyltransferase: Ccan_13850.
5) Dephospho-CoA => CoA. ATP + Dephospho-CoA <=> ADP + CoA (R00130, EC 2.7.1.24). Catalysed by dephospho-CoA kinase: Ccan_08560.

Biotin biosynthesis, pimeloyl-ACP/CoA => biotin (module M00123, complete in this genome):
1) Pimeloyl-[acyl-carrier protein] => 8-Amino-7-oxononanoate. Pimeloyl-[acyl-carrier protein] + L-Alanine <=> 8-Amino-7-oxononanoate + Acyl-carrier protein + CO2 (R10124, EC 2.3.1.47). Catalysed by 8-amino-7-oxononanoate synthase: Ccan_15820.
2) New starting compound: Pimeloyl-CoA => 8-Amino-7-oxononanoate. Pimeloyl-CoA + L-Alanine <=> 8-Amino-7-oxononanoate + CoA + CO2 (R03210, EC 2.3.1.47). Catalysed by 8-amino-7-oxononanoate synthase: Ccan_15820.
3) 8-Amino-7-oxononanoate => 7,8-Diaminononanoate. S-Adenosyl-L-methionine + 8-Amino-7-oxononanoate <=> S-Adenosyl-4-methylthio-2-oxobutanoate + 7,8-Diaminononanoate (R03231, EC 2.6.1.62). Catalysed by adenosylmethionine---8-amino-7-oxononanoate aminotransferase: Ccan_09870.
4) 7,8-Diaminononanoate => Dethiobiotin. ATP + 7,8-Diaminononanoate + CO2 <=> ADP + Orthophosphate + Dethiobiotin (R03182, EC 6.3.3.3). Catalysed by dethiobiotin synthetase: Ccan_15840.
5) Dethiobiotin => Biotin. Dethiobiotin + Sulfur donor + 2 S-Adenosyl-L-methionine + 2 e- + 2 H+ <=> Biotin + 2 L-Methionine + 2 5'-Deoxyadenosine (R01078, EC 2.8.1.6). Catalysed by biotin synthase: Ccan_23680.

Adenine ribonucleotide biosynthesis, IMP => ADP,ATP (module M00049, complete in this genome):
1) IMP => N6-(1,2-Dicarboxyethyl)-AMP. GTP + IMP + L-Aspartate <=> GDP + Orthophosphate + N6-(1,2-Dicarboxyethyl)-AMP (R01135, EC 6.3.4.4). Catalysed by adenylosuccinate synthase: Ccan_15870.
2) N6-(1,2-Dicarboxyethyl)-AMP => AMP. N6-(1,2-Dicarboxyethyl)-AMP <=> Fumarate + AMP (R01083, EC 4.3.2.2). Catalysed by adenylosuccinate lyase: Ccan_11730.
3) AMP => ADP. ATP + AMP <=> 2 ADP (R00127, EC 2.7.4.3). Catalysed by adenylate kinase: Ccan_21790.
4) ADP => ATP. ATP + NDP <=> ADP + Nucleoside triphosphate (R00331, EC 2.7.4.6). Catalysed by nucleoside-diphosphate kinase: Ccan_04170.

C1-unit interconversion, prokaryotes (module M00140, complete in this genome):
1) Tetrahydrofolate => 5,10-Methylenetetrahydrofolate. 5,10-Methylenetetrahydrofolate + Glycine + H2O <=> Tetrahydrofolate + L-Serine (R00945, EC 2.1.2.1). Catalysed by glycine hydroxymethyltransferase: Ccan_11040.
2) 5,10-Methylenetetrahydrofolate <=> 5,10-Methenyltetrahydrofolate. 5,10-Methylenetetrahydrofolate + NADP+ <=> 5,10-Methenyltetrahydrofolate + NADPH (R01220, EC 1.5.1.5). Catalysed by methylenetetrahydrofolate dehydrogenase (NADP+) / methenyltetrahydrofolate cyclohydrolase: Ccan_14800.
3) 5,10-Methenyltetrahydrofolate <=> 10-Formyltetrahydrofolate. 5,10-Methenyltetrahydrofolate + H2O <=> 10-Formyltetrahydrofolate + H+ (R01655, EC 3.5.4.9). Catalysed by methylenetetrahydrofolate dehydrogenase (NADP+) / methenyltetrahydrofolate cyclohydrolase: Ccan_14800.
4) 10-Formyltetrahydrofolate => Tetrahydrofolate. Tetrahydrofolate + Formate + ATP <=> ADP + Orthophosphate + 10-Formyltetrahydrofolate (R00943, EC 6.3.4.3). Catalysed by formate--tetrahydrofolate ligase: Ccan_10730.

Lipoic acid biosynthesis, plants and bacteria, octanoyl-ACP => dihydrolipoyl-E2/H (module M00881, complete in this genome):
1) Octanoyl-[acp] => [Lipoyl-carrier protein E2]-N6-octanoyl-L-lysine. Octanoyl-[acp] + Lipoyl-carrier protein E2 <=> [Lipoyl-carrier protein E2]-N6-octanoyl-L-lysine + Acyl-carrier protein (R12427, EC 2.3.1.181). Catalysed by lipoyl(octanoyl) transferase: Ccan_18540.
2) [Lipoyl-carrier protein E2]-N6-octanoyl-L-lysine => Enzyme N6-(dihydrolipoyl)lysine. [Lipoyl-carrier protein E2]-N6-octanoyl-L-lysine + [Fe-S] cluster scaffold protein carrying a [4Fe-4S]2+ cluster + 2 S-Adenosyl-L-methionine + 2 Reduced [2Fe-2S] ferredoxin + 8 H+ <=> Enzyme N6-(dihydrolipoyl)lysine + [Fe-S] cluster scaffold protein + 2 Hydrogen sulfide + 4 Fe2+ + 2 L-Methionine + 2 5'-Deoxyadenosine + 2 Oxidized [2Fe-2S] ferredoxin (R12423, EC 2.8.1.8). Catalysed by lipoyl synthase: Ccan_13840.
3) From the substrate of step 1: Octanoyl-[acp] => [Glycine cleavage system H]-N6-octanoyl-L-lysine. Octanoyl-[acp] + Glycine cleavage system H <=> [Glycine cleavage system H]-N6-octanoyl-L-lysine + Acyl-carrier protein (R12428, EC 2.3.1.181). Catalysed by lipoyl(octanoyl) transferase: Ccan_18540.
4) [Glycine cleavage system H]-N6-octanoyl-L-lysine => Dihydrolipoylprotein. [Glycine cleavage system H]-N6-octanoyl-L-lysine + [Fe-S] cluster scaffold protein carrying a [4Fe-4S]2+ cluster + 2 S-Adenosyl-L-methionine + 2 Reduced [2Fe-2S] ferredoxin + 8 H+ <=> Dihydrolipoylprotein + [Fe-S] cluster scaffold protein + 2 Hydrogen sulfide + 4 Fe2+ + 2 L-Methionine + 2 5'-Deoxyadenosine + 2 Oxidized [2Fe-2S] ferredoxin (R12424, EC 2.8.1.8). Catalysed by lipoyl synthase: Ccan_13840.

Riboflavin biosynthesis, plants and bacteria, GTP => riboflavin/FMN/FAD (module M00125, partly present):
1) GTP => 2,5-Diamino-6-(5-phospho-D-ribosylamino)pyrimidin-4(3H)-one. GTP + 4 H2O <=> Formate + 2,5-Diamino-6-(5-phospho-D-ribosylamino)pyrimidin-4(3H)-one + 2 Orthophosphate (R00425, EC 3.5.4.25). Catalysed by 3,4-dihydroxy 2-butanone 4-phosphate synthase / GTP cyclohydrolase II: Ccan_06160.
2) 2,5-Diamino-6-(5-phospho-D-ribosylamino)pyrimidin-4(3H)-one => 5-Amino-6-(5'-phosphoribosylamino)uracil. 2,5-Diamino-6-(5-phospho-D-ribosylamino)pyrimidin-4(3H)-one + H2O <=> 5-Amino-6-(5'-phosphoribosylamino)uracil + Ammonia (R03459, EC 3.5.4.26). Catalysed by diaminohydroxyphosphoribosylaminopyrimidine deaminase / 5-amino-6-(5-phosphoribosylamino)uracil reductase: Ccan_16010.
3) 5-Amino-6-(5'-phosphoribosylamino)uracil => 5-Amino-6-(5'-phospho-D-ribitylamino)uracil. 5-Amino-6-(5'-phospho-D-ribitylamino)uracil + NADP+ <=> 5-Amino-6-(5'-phosphoribosylamino)uracil + NADPH + H+ (R03458, EC 1.1.1.193). Catalysed by diaminohydroxyphosphoribosylaminopyrimidine deaminase / 5-amino-6-(5-phosphoribosylamino)uracil reductase: Ccan_16010.
4) 5-Amino-6-(5'-phospho-D-ribitylamino)uracil => 5-Amino-6-(1-D-ribitylamino)uracil. Reaction R07280. No gene is listed for this step.
5) New starting compound: D-Ribulose 5-phosphate => L-3,4-Dihydroxybutan-2-one 4-phosphate. D-Ribulose 5-phosphate <=> L-3,4-Dihydroxybutan-2-one 4-phosphate + Formate (R07281, EC 4.1.99.12). Catalysed by 3,4-dihydroxy 2-butanone 4-phosphate synthase / GTP cyclohydrolase II: Ccan_06160.
6) 5-Amino-6-(1-D-ribitylamino)uracil + L-3,4-Dihydroxybutan-2-one 4-phosphate => 6,7-Dimethyl-8-(D-ribityl)lumazine. 5-Amino-6-(1-D-ribitylamino)uracil + L-3,4-Dihydroxybutan-2-one 4-phosphate <=> 6,7-Dimethyl-8-(D-ribityl)lumazine + 2 H2O + Orthophosphate (R04457, EC 2.5.1.78). Catalysed by 6,7-dimethyl-8-ribityllumazine synthase: Ccan_09940.
7) 6,7-Dimethyl-8-(D-ribityl)lumazine => Riboflavin. 2 6,7-Dimethyl-8-(D-ribityl)lumazine <=> Riboflavin + 5-Amino-6-(1-D-ribitylamino)uracil (R00066, EC 2.5.1.9). Catalysed by riboflavin synthase: Ccan_02050.
8) Riboflavin => FMN. ATP + Riboflavin <=> ADP + FMN (R00549, EC 2.7.1.26). Catalysed by riboflavin kinase / FMN adenylyltransferase: Ccan_14090.
9) FMN => FAD. ATP + FMN <=> Diphosphate + FAD (R00161, EC 2.7.7.2). Catalysed by riboflavin kinase / FMN adenylyltransferase: Ccan_14090.

Tetrahydrofolate biosynthesis, GTP => THF (module M00126, partly present):
1) GTP => Formamidopyrimidine nucleoside triphosphate. GTP + H2O <=> Formamidopyrimidine nucleoside triphosphate (R00428, EC 3.5.4.16). Catalysed by GTP cyclohydrolase IA: Ccan_03840.
2) Formamidopyrimidine nucleoside triphosphate => 2,5-Diaminopyrimidine nucleoside triphosphate. Formamidopyrimidine nucleoside triphosphate + H2O <=> 2,5-Diaminopyrimidine nucleoside triphosphate + Formate (R05046, EC 3.5.4.16). Catalysed by GTP cyclohydrolase IA: Ccan_03840.
3) 2,5-Diaminopyrimidine nucleoside triphosphate <=> 2,5-Diamino-6-(5'-triphosphoryl-3',4'-trihydroxy-2'-oxopentyl)-amino-4-oxopyrimidine (R05048, EC 3.5.4.16). Catalysed by GTP cyclohydrolase IA: Ccan_03840.
4) 2,5-Diamino-6-(5'-triphosphoryl-3',4'-trihydroxy-2'-oxopentyl)-amino-4-oxopyrimidine => 7,8-Dihydroneopterin 3'-triphosphate. 7,8-Dihydroneopterin 3'-triphosphate + H2O <=> 2,5-Diamino-6-(5'-triphosphoryl-3',4'-trihydroxy-2'-oxopentyl)-amino-4-oxopyrimidine (R04639, EC 3.5.4.16). Catalysed by GTP cyclohydrolase IA: Ccan_03840.
5) 7,8-Dihydroneopterin 3'-triphosphate => Dihydroneopterin phosphate. Reaction R04638. No gene is listed for this step.
6) Dihydroneopterin phosphate => 7,8-Dihydroneopterin. Reaction R04621. No gene is listed for this step.
Alternative to steps 5-6: 7,8-Dihydroneopterin 3'-triphosphate => 7,8-Dihydroneopterin. 7,8-Dihydroneopterin 3'-triphosphate + 3 H2O <=> 7,8-Dihydroneopterin + 3 Orthophosphate (R04620, EC 3.1.3.1). Catalysed by alkaline phosphatase: Ccan_15370.
7) 7,8-Dihydroneopterin => 6-(Hydroxymethyl)-7,8-dihydropterin. 7,8-Dihydroneopterin <=> Glycolaldehyde + 6-(Hydroxymethyl)-7,8-dihydropterin (R03504, EC 4.1.2.25). Catalysed by 7,8-dihydroneopterin aldolase/epimerase/oxygenase: Ccan_00900.
8) 6-(Hydroxymethyl)-7,8-dihydropterin => 6-Hydroxymethyl-7,8-dihydropterin diphosphate. Reaction R03503. No gene is listed for this step.
9) From the product of step 7: 6-(Hydroxymethyl)-7,8-dihydropterin => Dihydropteroate. 6-(Hydroxymethyl)-7,8-dihydropterin + 4-Aminobenzoate <=> Dihydropteroate + H2O (R03066, EC 2.5.1.15). Catalysed by dihydropteroate synthase: Ccan_16650.
10) From the product of step 8: 6-Hydroxymethyl-7,8-dihydropterin diphosphate => Dihydropteroate. 6-Hydroxymethyl-7,8-dihydropterin diphosphate + 4-Aminobenzoate <=> Diphosphate + Dihydropteroate (R03067, EC 2.5.1.15). Catalysed by dihydropteroate synthase: Ccan_16650.
11) Dihydropteroate => Dihydrofolate. ATP + Dihydropteroate + L-Glutamate <=> ADP + Orthophosphate + Dihydrofolate (R02237, EC 6.3.2.12, 6.3.2.17). Catalysed by dihydrofolate synthase / folylpolyglutamate synthase: Ccan_07130.
12) Dihydrofolate <=> Tetrahydrofolate. Tetrahydrofolate + NAD+ <=> Dihydrofolate + NADH + H+ (R00936, EC 1.5.1.3). Catalysed by dihydrofolate reductase: Ccan_01170. Alternatively: Tetrahydrofolate + NADP+ <=> Dihydrofolate + NADPH + H+ (R00939, EC 1.5.1.3). Catalysed by dihydrofolate reductase: Ccan_01170.

Menaquinone biosynthesis, chorismate (+ polyprenyl-PP) => menaquinol (module M00116, partly present):
1) Chorismate <=> Isochorismate. Reaction R01717. No gene is listed for this step.
2) Isochorismate => 2-Succinyl-5-enolpyruvyl-6-hydroxy-3-cyclohexene-1-carboxylate. Isochorismate + 2-Oxoglutarate <=> 2-Succinyl-5-enolpyruvyl-6-hydroxy-3-cyclohexene-1-carboxylate + CO2 (R08165, EC 2.2.1.9). Catalysed by 2-succinyl-5-enolpyruvyl-6-hydroxy-3-cyclohexene-1-carboxylate synthase: Ccan_05920.
3) 2-Succinyl-5-enolpyruvyl-6-hydroxy-3-cyclohexene-1-carboxylate => (1R,6R)-6-Hydroxy-2-succinylcyclohexa-2,4-diene-1-carboxylate. Reaction R08166. No gene is listed for this step.
4) (1R,6R)-6-Hydroxy-2-succinylcyclohexa-2,4-diene-1-carboxylate => 2-Succinylbenzoate. 2-Succinylbenzoate + H2O <=> (1R,6R)-6-Hydroxy-2-succinylcyclohexa-2,4-diene-1-carboxylate (R04031, EC 4.2.1.113). Catalysed by o-succinylbenzoate synthase: Ccan_10390.
5) 2-Succinylbenzoate => 2-Succinylbenzoyl-CoA. ATP + 2-Succinylbenzoate + CoA <=> AMP + Diphosphate + 2-Succinylbenzoyl-CoA (R04030, EC 6.2.1.26). Catalysed by o-succinylbenzoate---CoA ligase: Ccan_13320.
6) 2-Succinylbenzoyl-CoA => 1,4-Dihydroxy-2-naphthoyl-CoA. 2-Succinylbenzoyl-CoA <=> 1,4-Dihydroxy-2-naphthoyl-CoA + H2O (R07263, EC 4.1.3.36). Catalysed by naphthoate synthase: Ccan_05700.
7) 1,4-Dihydroxy-2-naphthoyl-CoA => 1,4-Dihydroxy-2-naphthoate. 1,4-Dihydroxy-2-naphthoyl-CoA + H2O <=> 1,4-Dihydroxy-2-naphthoate + CoA (R07262, EC 3.1.2.28). Catalysed by 1,4-dihydroxy-2-naphthoyl-CoA hydrolase: Ccan_06870.
8) 1,4-Dihydroxy-2-naphthoate + all-trans-Polyprenyl diphosphate => Demethylmenaquinol. all-trans-Polyprenyl diphosphate + 1,4-Dihydroxy-2-naphthoate <=> Demethylmenaquinol + Diphosphate + CO2 (R10757, EC 2.5.1.74). Catalysed by 1,4-dihydroxy-2-naphthoate polyprenyltransferase: Ccan_05670.
9) Demethylmenaquinol => Menaquinol. Demethylmenaquinol + S-Adenosyl-L-methionine <=> Menaquinol + S-Adenosyl-L-homocysteine (R09736, EC 2.1.1.163). Catalysed by demethylmenaquinone methyltransferase / 2-methoxy-6-polyprenyl-1,4-benzoquinol methylase: Ccan_09040.

De novo pyrimidine biosynthesis, glutamine (+ PRPP) => UMP (module M00051, partly present):
1) L-Glutamine => Carbamoyl phosphate. 2 ATP + L-Glutamine + HCO3- + H2O <=> 2 ADP + Orthophosphate + L-Glutamate + Carbamoyl phosphate (R00575, EC 6.3.5.5). Catalysed by carbamoyl-phosphate synthase large subunit: Ccan_06250; carbamoyl-phosphate synthase small subunit: Ccan_04690.
2) Carbamoyl phosphate => N-Carbamoyl-L-aspartate. Carbamoyl phosphate + L-Aspartate <=> Orthophosphate + N-Carbamoyl-L-aspartate (R01397, EC 2.1.3.2). Catalysed by aspartate carbamoyltransferase catalytic subunit: Ccan_14860.
3) N-Carbamoyl-L-aspartate => (S)-Dihydroorotate. (S)-Dihydroorotate + H2O <=> N-Carbamoyl-L-aspartate (R01993, EC 3.5.2.3). Catalysed by dihydroorotase: Ccan_03130, Ccan_10340.
4) (S)-Dihydroorotate => Orotate. (S)-Dihydroorotate + Quinone <=> Orotate + Hydroquinone (R01868, EC 1.3.5.2). Catalysed by dihydroorotate dehydrogenase: Ccan_07000.
5) Orotate + 5-Phospho-alpha-D-ribose 1-diphosphate => Orotidine 5'-phosphate. Orotidine 5'-phosphate + Diphosphate <=> Orotate + 5-Phospho-alpha-D-ribose 1-diphosphate (R01870, EC 2.4.2.10). Catalysed by orotate phosphoribosyltransferase: Ccan_14940.
6) Orotidine 5'-phosphate => UMP. Orotidine 5'-phosphate <=> UMP + CO2 (R00965, EC 4.1.1.23). Catalysed by orotidine-5'-phosphate decarboxylase: Ccan_08430.

Pantothenate biosynthesis, valine/L-aspartate => pantothenate (module M00119, partly present):
1) L-Valine <=> 3-Methyl-2-oxobutanoic acid. L-Valine + 2-Oxoglutarate <=> 3-Methyl-2-oxobutanoic acid + L-Glutamate (R01214, EC 2.6.1.42). Catalysed by branched-chain amino acid aminotransferase: Ccan_19910.
2) 3-Methyl-2-oxobutanoic acid => 2-Dehydropantoate. 5,10-Methylenetetrahydrofolate + 3-Methyl-2-oxobutanoic acid + H2O <=> Tetrahydrofolate + 2-Dehydropantoate (R01226, EC 2.1.2.11). Catalysed by 3-methyl-2-oxobutanoate hydroxymethyltransferase: Ccan_06330.
3) 2-Dehydropantoate => (R)-Pantoate. Reaction R02472. No gene is listed for this step.
4) New starting compound: L-Aspartate => beta-Alanine. L-Aspartate <=> beta-Alanine + CO2 (R00489, EC 4.1.1.11). Catalysed by aspartate 1-decarboxylase: Ccan_06540.
5) (R)-Pantoate + beta-Alanine => Pantothenate. ATP + (R)-Pantoate + beta-Alanine <=> AMP + Diphosphate + Pantothenate (R02473, EC 6.3.2.1). Catalysed by pantoate--beta-alanine ligase: Ccan_06550.

Further reactions:
Malonyl-[acp] methyl ester => 3-Ketoglutaryl-[acp] methyl ester. Malonyl-[acp] methyl ester + Malonyl-[acyl-carrier protein] <=> 3-Ketoglutaryl-[acp] methyl ester + CO2 + Acyl-carrier protein (R10115, EC 2.3.1.179). Catalysed by 3-oxoacyl-[acyl-carrier-protein] synthase II: Ccan_01540, Ccan_02760.
3-Ketoglutaryl-[acp] methyl ester => 3-Hydroxyglutaryl-[acp] methyl ester. 3-Ketoglutaryl-[acp] methyl ester + NADPH + H+ <=> 3-Hydroxyglutaryl-[acp] methyl ester + NADP+ (R10116, EC 1.1.1.100). Catalysed by 3-oxoacyl-[acyl-carrier protein] reductase: Ccan_14700.
Glutaryl-[acp] methyl ester => 3-Ketopimeloyl-[acp] methyl ester. Glutaryl-[acp] methyl ester + Malonyl-[acyl-carrier protein] <=> 3-Ketopimeloyl-[acp] methyl ester + CO2 + Acyl-carrier protein (R10119, EC 2.3.1.179). Catalysed by 3-oxoacyl-[acyl-carrier-protein] synthase II: Ccan_01540, Ccan_02760.
3-Ketopimeloyl-[acp] methyl ester => 3-Hydroxypimeloyl-[acp] methyl ester. 3-Ketopimeloyl-[acp] methyl ester + NADPH + H+ <=> 3-Hydroxypimeloyl-[acp] methyl ester + NADP+ (R10120, EC 1.1.1.100). Catalysed by 3-oxoacyl-[acyl-carrier protein] reductase: Ccan_14700.
Thiamin monophosphate => Thiamin diphosphate. ATP + Thiamin monophosphate <=> ADP + Thiamin diphosphate (R00617, EC 2.7.4.16). Catalysed by thiamine-monophosphate kinase: Ccan_23540.
2-Methoxy-6-all-trans-polyprenyl-1,4-benzoquinol => 5-Methoxy-2-methyl-3-(all-trans-polyprenyl)benzene-1,4-diol. S-Adenosyl-L-methionine + 2-Methoxy-6-all-trans-polyprenyl-1,4-benzoquinol <=> S-Adenosyl-L-homocysteine + 5-Methoxy-2-methyl-3-(all-trans-polyprenyl)benzene-1,4-diol (R09737, EC 2.1.1.201). Catalysed by demethylmenaquinone methyltransferase / 2-methoxy-6-polyprenyl-1,4-benzoquinol methylase: Ccan_09040.
Coproporphyrin III => Fe-coproporphyrin III. Fe-coproporphyrin III + 2 H+ <=> Coproporphyrin III + Fe2+ (R11329, EC 4.99.1.9). Catalysed by protoporphyrin/coproporphyrin ferrochelatase: Ccan_20610.
Nicotinate D-ribonucleotide => Deamino-NAD+. ATP + Nicotinate D-ribonucleotide <=> Diphosphate + Deamino-NAD+ (R03005, EC 2.7.7.18). Catalysed by nicotinate-nucleotide adenylyltransferase: Ccan_04350.
Deamino-NAD+ => NAD+. ATP + Deamino-NAD+ + Ammonia <=> AMP + Diphosphate + NAD+ (R00189, EC 6.3.1.5). Catalysed by NAD+ synthase: Ccan_22840.
Glycine => Iminoglycine. Glycine + Oxygen <=> Iminoglycine + Hydrogen peroxide (R07463, EC 1.4.3.19). Catalysed by glycine oxidase: Ccan_01650.
D-Fructose 6-phosphate => D-Mannose 6-phosphate. D-Mannose 6-phosphate <=> D-Fructose 6-phosphate (R00772, EC 5.3.1.8). Catalysed by mannose-6-phosphate isomerase: Ccan_08440.
UDP-glucose => UDP-glucuronate. UDP-glucose + H2O + 2 NAD+ <=> UDP-glucuronate + 2 NADH + 2 H+ (R00286, EC 1.1.1.22). Catalysed by UDPglucose 6-dehydrogenase: Ccan_23180.
2-Oxo-3-hydroxy-4-phosphobutanoate <=> O-Phospho-4-hydroxy-L-threonine. O-Phospho-4-hydroxy-L-threonine + 2-Oxoglutarate <=> 2-Oxo-3-hydroxy-4-phosphobutanoate + L-Glutamate (R05085, EC 2.6.1.52). Catalysed by phosphoserine aminotransferase: Ccan_01980.
3-Amino-2-oxopropyl phosphate => Pyridoxine phosphate. 3-Amino-2-oxopropyl phosphate + 1-Deoxy-D-xylulose 5-phosphate <=> Pyridoxine phosphate + Orthophosphate + 2 H2O (R05838, EC 2.6.99.2). Catalysed by pyridoxine 5-phosphate synthase: Ccan_19280.
Pyridoxine phosphate => Pyridoxal phosphate. Pyridoxine phosphate + Oxygen <=> Hydrogen peroxide + Pyridoxal phosphate (R00278, EC 1.4.3.5). Catalysed by pyridoxamine 5'-phosphate oxidase: Ccan_14820.
Thiamin monophosphate => Thiamine. Thiamin monophosphate + H2O <=> Thiamine + Orthophosphate (R02135, EC 3.1.3.1). Catalysed by alkaline phosphatase: Ccan_15370.
8-Amino-7-(carboxyamino)nonanoate => Dethiobiotin. 8-Amino-7-(carboxyamino)nonanoate + ATP <=> Dethiobiotin + ADP + Orthophosphate (R12934, EC 6.3.3.3). Catalysed by dethiobiotin synthetase: Ccan_15840.
Chorismate => 4-Amino-4-deoxychorismate. Chorismate + L-Glutamine <=> 4-Amino-4-deoxychorismate + L-Glutamate (R01716, EC 2.6.1.85). Catalysed by para-aminobenzoate synthetase component I: Ccan_13740.
Heme => Heme O. Heme + H2O + trans,trans-Farnesyl diphosphate <=> Heme O + Diphosphate (R07411, EC 2.5.1.141). Catalysed by heme o synthase: Ccan_00990.
Heme O => Heme A. Heme O + H2O + 2 Acceptor <=> Heme A + 2 Reduced acceptor (R07412, EC 1.17.99.9). Catalysed by heme a synthase: Ccan_06740.
GTP => 7,8-Dihydroneopterin 3'-triphosphate. GTP + H2O <=> 7,8-Dihydroneopterin 3'-triphosphate + Formate (R00424, EC 3.5.4.16). Catalysed by GTP cyclohydrolase IA: Ccan_03840.
7,8-Dihydroneopterin 3'-triphosphate => 6-Pyruvoyltetrahydropterin. 7,8-Dihydroneopterin 3'-triphosphate <=> 6-Pyruvoyltetrahydropterin + Triphosphate (R04286, EC 4.2.3.12). Catalysed by 6-pyruvoyltetrahydropterin/6-carboxytetrahydropterin synthase: Ccan_03940.
NAD+ => NADP+. ATP + NAD+ <=> ADP + NADP+ (R00104, EC 2.7.1.23). Catalysed by NAD+ kinase: Ccan_17950.
Dihydrofolate <=> Folate. Dihydrofolate + NAD+ <=> Folate + NADH + H+ (R02235, EC 1.5.1.3). Catalysed by dihydrofolate reductase: Ccan_01170.
Folate => Tetrahydrofolate. Tetrahydrofolate + 2 NAD+ <=> Folate + 2 NADH + 2 H+ (R00937, EC 1.5.1.3). Catalysed by dihydrofolate reductase: Ccan_01170.
Tetrahydrofolate <=> THF-L-glutamate. ATP + Tetrahydrofolate + L-Glutamate <=> ADP + Orthophosphate + THF-L-glutamate (R00942, EC 6.3.2.17). Catalysed by dihydrofolate synthase / folylpolyglutamate synthase: Ccan_07130.
Folate => Tetrahydrofolate. Tetrahydrofolate + 2 NADP+ <=> Folate + 2 NADPH + 2 H+ (R00940, EC 1.5.1.3). Catalysed by dihydrofolate reductase: Ccan_01170.
Dihydrofolate <=> Folate. Dihydrofolate + NADP+ <=> Folate + NADPH + H+ (R02236, EC 1.5.1.3). Catalysed by dihydrofolate reductase: Ccan_01170.
UDP-glucuronate <=> UDP-D-galacturonate (R01385, EC 5.1.3.6). Catalysed by UDP-glucuronate 4-epimerase: Ccan_23190.
Enzyme N6-(dihydrolipoyl)lysine <=> Enzyme N6-(lipoyl)lysine. Enzyme N6-(dihydrolipoyl)lysine + NAD+ <=> Enzyme N6-(lipoyl)lysine + NADH + H+ (R07618, EC 1.8.1.4). Catalysed by dihydrolipoyl dehydrogenase: Ccan_05180, Ccan_08480.
L-Methionine => S-Adenosyl-L-methionine. Orthophosphate + Diphosphate + S-Adenosyl-L-methionine <=> ATP + L-Methionine + H2O (R00177, EC 2.5.1.6). Catalysed by S-adenosylmethionine synthetase: Ccan_20490.
Nicotinamide => Nicotinate. Nicotinamide + H2O <=> Nicotinate + Ammonia (R01268, EC 3.5.1.19). Catalysed by nicotinamidase/pyrazinamidase: Ccan_05290.
Nicotinate => Nicotinate D-ribonucleotide. Nicotinate D-ribonucleotide + Diphosphate + ADP + Orthophosphate <=> Nicotinate + 5-Phospho-alpha-D-ribose 1-diphosphate + ATP + H2O + H+ (R01724, EC 6.3.4.21). Catalysed by nicotinate phosphoribosyltransferase: Ccan_19960.
L-Cysteine => [Enzyme]-S-sulfanylcysteine. [Enzyme]-cysteine + L-Cysteine <=> [Enzyme]-S-sulfanylcysteine + L-Alanine (R07460, EC 2.8.1.7). Catalysed by cysteine desulfurase: Ccan_13960.
7,8-Dihydrobiopterin => Tetrahydrobiopterin. Tetrahydrobiopterin + NADP+ <=> 7,8-Dihydrobiopterin + NADPH + H+ (R11765, EC 1.5.1.3). Catalysed by dihydrofolate reductase: Ccan_01170.
THF-polyglutamate <=> THF-polyglutamate. ATP + THF-polyglutamate(n) + L-Glutamate <=> ADP + Orthophosphate + THF-polyglutamate(n+1) (R04241, EC 6.3.2.17). Catalysed by dihydrofolate synthase / folylpolyglutamate synthase: Ccan_07130.

Modules complete in this genome:
Adenine ribonucleotide biosynthesis, IMP => ADP,ATP (M00049)
Pyrimidine ribonucleotide biosynthesis, UMP => UDP/UTP,CDP/CTP (M00052)
C1-unit interconversion, prokaryotes (M00140)
Coenzyme A biosynthesis, pantothenate => CoA (M00120)
Heme biosynthesis, plants and bacteria, glutamate => heme (M00121)
Biotin biosynthesis, pimeloyl-ACP/CoA => biotin (M00123)
Lipoic acid biosynthesis, plants and bacteria, octanoyl-ACP => dihydrolipoyl-E2/H (M00881)
